Pyruvate metabolism in Geobacillus thermodenitrificans (strain NG80-2)
Subsystem of Path2Models BMID000000141494, a genome-scale metabolic model of Geobacillus thermodenitrificans (strain NG80-2). It holds 42 reactions and 97 genes.
The model assigns no subsystems; reactions are grouped by the KEGG pathway of their KEGG reaction, so a group may be only a fragment of its pathway. Arrows are two-way because the pipeline did not curate directions.

- CoA + acetoacetyl-CoA(4-) <=> 2 acetyl-CoA(4-) in the intracellular. Acetyl-CoA:acetyl-CoA C-acetyltransferase (EC 2.3.1.16, 2.3.1.9), encoded by GTNG_1507.
- dihydrolipoylprotein + acetyl-CoA(4-) <=> CoA + [Dihydrolipoyllysine-residue acetyltransferase] S-acetyldihydrolipoyllysine in the intracellular. acetyl-CoA:enzyme N6-(dihydrolipoyl)lysine S-acetyltransferase (EC 2.3.1.12), encoded by GTNG_0619 or GTNG_0924 or GTNG_3139 or GTNG_0617 or GTNG_0618 or GTNG_0922 or GTNG_0923 or GTNG_0925 or GTNG_1911 or GTNG_1912 or GTNG_2308 or GTNG_3137 or GTNG_3138 or GTNG_1717 or GTNG_1718.
- H(+) + [Dihydrolipoyllysine-residue acetyltransferase] S-acetyldihydrolipoyllysine + Thiamine diphosphate <=> 2-Hydroxyethyl-ThPP + Enzyme N6-(lipoyl)lysine in the intracellular. R03270 (EC 1.2.4.1), encoded by GTNG_0617 or GTNG_0618 or GTNG_0922 or GTNG_0923 or GTNG_1911 or GTNG_1912 or GTNG_3137 or GTNG_3138 or GTNG_0619 or GTNG_0924 or GTNG_0925 or GTNG_2308 or GTNG_3139 or GTNG_1717 or GTNG_1718.
- H(+) + H(+) + pyruvate + Thiamine diphosphate <=> CO(2) + 2-Hydroxyethyl-ThPP in the intracellular. pyruvate:thiamin diphosphate acetaldehydetransferase (decarboxylating) (EC 1.2.4.1, 2.2.1.6, 4.1.1.1), encoded by GTNG_0617 or GTNG_0618 or GTNG_0922 or GTNG_0923 or GTNG_1911 or GTNG_1912 or GTNG_3137 or GTNG_3138 or GTNG_0348 or GTNG_1949 or GTNG_2589 or GTNG_2590 or GTNG_0619 or GTNG_0924 or GTNG_0925 or GTNG_2308 or GTNG_3139 or GTNG_1717 or GTNG_1718 or MetaCyc_GIXT_691_MONOMER or MetaCyc_GIXT_994_MONOMER or MetaCyc_GIXT_995_MONOMER or MetaCyc_GIXT_3235_MONOMER.
- CO(2) + ADP + phosphoenolpyruvate <=> ATP + oxaloacetate in the intracellular. ATP:oxaloacetate carboxy-lyase (transphosphorylating;phosphoenolpyruvate-forming) (EC 4.1.1.49), encoded by GTNG_2751 or MetaCyc_GIXT_2828_MONOMER.
- H(+) + NADH(2-) + oxaloacetate <=> NAD(+) + (S)-malate in the intracellular. (S)-malate:NAD+ oxidoreductase (EC 1.1.1.299, 1.1.1.37, 1.1.1.38), encoded by GTNG_2658 or MetaCyc_GIXT_2735_MONOMER.
- H2O + fumarate(2-) <=> (S)-malate in the intracellular. (S)-malate hydro-lyase (fumarate-forming) (EC 4.2.1.2), encoded by GTNG_0226 or GTNG_0398 or MetaCyc_GIXT_446_MONOMER or MetaCyc_GIXT_272_MONOMER.
- NAD(+) + (S)-malate <=> NADH(2-) + CO(2) + pyruvate in the intracellular. (S)-malate:NAD+ oxidoreductase (decarboxylating) (EC 1.1.1.38, 1.1.1.39, 1.1.1.40, 4.1.1.3), encoded by GTNG_1301 or GTNG_1385 or MetaCyc_GIXT_1457_MONOMER or MetaCyc_GIXT_1373_MONOMER.
- H(+) + CO(2) + reduced ferredoxin + acetyl-CoA(4-) <=> CoA + oxidized ferredoxin + pyruvate in the intracellular. pyruvate:ferredoxin 2-oxidoreductase (CoA-acetylating) (EC 1.2.7.-, 1.2.7.1), encoded by GTNG_1717 or GTNG_1718 or GTNG_0617 or GTNG_0618 or GTNG_0619 or GTNG_0922 or GTNG_0923 or GTNG_0924 or GTNG_0925 or GTNG_1911 or GTNG_1912 or GTNG_2308 or GTNG_3137 or GTNG_3138 or GTNG_3139 or MetaCyc_GIXT_1225_MONOMER or MetaCyc_GIXT_1797_MONOMER or MetaCyc_GIXT_1798_MONOMER.
- H(+) + NADH(2-) + pyruvate <=> (S)-lactate + NAD(+) in the intracellular. (S)-Lactate:NAD+ oxidoreductase (EC 1.1.1.27), encoded by GTNG_0487 or MetaCyc_GIXT_535_MONOMER.
- 2 H(+) + pyruvate + 2 ferrocytochrome c <=> (S)-lactate + 2 ferricytochrome c in the intracellular. (S)-Lactate:ferricytochrome-c 2-oxidoreductase (EC 1.1.2.3), encoded by GTNG_0487.
- 2 H(+) + pyruvate + 2 ferrocytochrome c <=> 2 ferricytochrome c + (R)-lactate in the intracellular. (R)-Lactate:ferricytochrome-c 2-oxidoreductase (EC 1.1.2.4), encoded by GTNG_3136.
- H(+) + NADH(2-) + pyruvate <=> (R)-lactate + NAD(+) in the intracellular. (R)-Lactate:NAD+ oxidoreductase (EC 1.1.1.28), encoded by MetaCyc_GIXT_1930_MONOMER.
- H(+) + (R)-lactate + glutathione <=> (R)-S-lactoylglutathionate(1-) + H2O in the intracellular. (R)-S-Lactoylglutathione hydrolase (EC 3.1.2.6), encoded by MetaCyc_GIXT_2455_MONOMER.
- H2O + acetaldehyde + NAD(+) <=> 2 H(+) + NADH(2-) + acetate in the intracellular. Acetaldehyde:NAD+ oxidoreductase (EC 1.17.1.4, 1.2.1.18, 1.2.1.19, 1.2.1.21, 1.2.1.22, 1.2.1.24, 1.2.1.28, 1.2.1.3, 1.2.1.31, 1.2.1.32, 1.2.1.36, 1.2.1.39, 1.2.1.41, 1.2.1.46, 1.2.1.47, 1.2.1.48, 1.2.1.5, 1.2.1.69, 1.2.1.8, 1.5.1.12), encoded by GTNG_0293 or GTNG_0349 or GTNG_1271 or GTNG_1865 or GTNG_3117 or MetaCyc_GIXT_342_MONOMER or MetaCyc_GIXT_397_MONOMER or MetaCyc_GIXT_1343_MONOMER or MetaCyc_GIXT_1903_MONOMER or MetaCyc_GIXT_1942_MONOMER or MetaCyc_GIXT_1975_MONOMER or MetaCyc_GIXT_2025_MONOMER or MetaCyc_GIXT_3213_MONOMER.
- acetyl phosphate(2-) + ADP <=> acetate + ATP in the intracellular. ATP:acetate phosphotransferase (EC 2.7.2.1, 2.7.2.15), encoded by GTNG_2688 or MetaCyc_GIXT_2765_MONOMER.
- H(+) + acetate + ATP <=> diphosphate(3-) + acetyl AMP in the intracellular. ATP:acetate adenylyltransferase (EC 6.2.1.1), encoded by GTNG_2686 or GTNG_2696 or GTNG_2711.
- H(+) + AMP + acetyl-CoA(4-) <=> CoA + acetyl AMP in the intracellular. acetyl adenylate:CoA acetyltransferase (EC 6.2.1.1), encoded by GTNG_2686 or GTNG_2696 or GTNG_2711.
- acetyl phosphate(2-) + phosphate <=> diphosphate(3-) + acetate in the intracellular. diphosphate:acetate phosphotransferase (EC 2.7.2.12), encoded by GTNG_2688.
- H2O + NADP(+) + acetaldehyde <=> 2 H(+) + acetate + NADPH in the intracellular. Acetaldehyde:NADP+ oxidoreductase (EC 1.2.1.3, 1.2.1.4, 1.2.1.5), encoded by GTNG_0293 or GTNG_0349 or GTNG_1271 or GTNG_1865 or GTNG_3117 or MetaCyc_GIXT_3250_MONOMER.
- H2O + acetyl phosphate(2-) <=> H(+) + acetate + phosphate in the intracellular. Acetyl phosphate phosphohydrolase (EC 3.6.1.7), encoded by GTNG_0383.
- CoA + acetate + ATP <=> acetyl-CoA(4-) + ADP + phosphate in the intracellular. Acetate:CoA ligase (ADP-forming) (EC 6.2.1.13), encoded by GTNG_2686 or GTNG_2696 or GTNG_2711 or MetaCyc_GIXT_2773_MONOMER.
- H2O + acetyl-CoA(4-) + 3-methyl-2-oxobutanoate <=> H(+) + CoA + (2S)-2-isopropylmalate(2-) in the intracellular. acetyl-CoA:3-methyl-2-oxobutanoate C-acetyltransferase (thioester-hydrolysing, carboxymethyl-forming) (EC 2.3.3.13, 4.1.3.12), encoded by GTNG_2587 or MetaCyc_GIXT_2664_MONOMER.
- H(+) + NADH(2-) + acetyl-CoA(4-) <=> CoA + acetaldehyde + NAD(+) in the intracellular. acetaldehyde:NAD+ oxidoreductase (CoA-acetylating) (EC 1.2.1.10), encoded by GTNG_3152 or MetaCyc_GIXT_342_MONOMER or MetaCyc_GIXT_397_MONOMER or MetaCyc_GIXT_1343_MONOMER or MetaCyc_GIXT_1903_MONOMER or MetaCyc_GIXT_1942_MONOMER or MetaCyc_GIXT_1975_MONOMER or MetaCyc_GIXT_2025_MONOMER or MetaCyc_GIXT_3248_MONOMER.
- H(+) + NADH(2-) + Enzyme N6-(lipoyl)lysine <=> dihydrolipoylprotein + NAD(+) in the intracellular. enzyme N6-(dihydrolipoyl)lysine:NAD+ oxidoreductase (EC 1.8.1.4), encoded by GTNG_0925 or GTNG_2308 or GTNG_0885 or GTNG_0886 or GTNG_1155 or GTNG_1156 or GTNG_2305 or GTNG_2306 or GTNG_2307 or GTNG_0617 or GTNG_0618 or GTNG_0619 or GTNG_0922 or GTNG_0923 or GTNG_0924 or GTNG_1911 or GTNG_1912 or GTNG_3137 or GTNG_3138 or GTNG_3139 or GTNG_1717 or GTNG_1718.
- CoA + acetyl phosphate(2-) <=> acetyl-CoA(4-) + phosphate in the intracellular. acetyl-CoA:phosphate acetyltransferase (EC 2.3.1.8), encoded by GTNG_3361 or MetaCyc_GIXT_3453_MONOMER.
- H2O + acetyl-CoA(4-) + glyoxylate <=> H(+) + CoA + (S)-malate in the intracellular. acetyl-CoA:glyoxylate C-acetyltransferase (thioester-hydrolysing, carboxymethyl-forming) (EC 2.3.3.9, 4.1.3.2), encoded by GTNG_1384 or MetaCyc_GIXT_1456_MONOMER.
- H(+) + FAD + (S)-malate <=> H(+) + FADH2 + oxaloacetate in the intracellular. (S)-Malate:(acceptor) oxidoreductase (EC 1.1.5.4, 1.1.99.16), encoded by GTNG_1250.
- pyruvate + ATP + bicarbonate <=> H(+) + oxaloacetate + ADP + phosphate in the intracellular. Pyruvate:carbon-dioxide ligase (ADP-forming) (EC 6.4.1.1), encoded by GTNG_0944 or MetaCyc_GIXT_1016_MONOMER.
- pyruvate + (S)-malate <=> (S)-lactate + oxaloacetate in the intracellular. (S)-Lactate:oxaloacetate oxidoreductase (EC 1.1.99.7), encoded by GTNG_0487.
- H(+) + oxaloacetate + phosphate <=> CO(2) + H2O + phosphoenolpyruvate in the intracellular. phosphate:oxaloacetate carboxy-lyase (adding phosphate;phosphoenolpyruvate-forming) (EC 4.1.1.31), encoded by GTNG_2751.
- H(+) + oxaloacetate + GTP <=> CO(2) + GDP(2-) + phosphoenolpyruvate in the intracellular. GTP:oxaloacetate carboxy-lyase (adding GTP;phosphoenolpyruvate-forming) (EC 4.1.1.32), encoded by GTNG_2751.
- H(+) + CO(2) + phosphoenolpyruvate + IDP <=> ITP(3-) + oxaloacetate in the intracellular. ITP:oxaloacetate carboxy-lyase (adding ITP; phosphoenolpyruvate-forming) (EC 4.1.1.32, 4.1.1.49), encoded by GTNG_2751.
- H(+) + oxaloacetate <=> CO(2) + pyruvate in the intracellular. oxaloacetate carboxy-lyase (pyruvate-forming) (EC 1.1.1.38, 1.1.1.40, 4.1.1.-, 4.1.1.3), encoded by GTNG_0944.
- CO(2) + pyruvate + NADPH <=> NADP(+) + (S)-malate in the intracellular. (S)-Malate:NADP+ oxidoreductase(oxaloacetate-decarboxylating) (EC 1.1.1.38, 1.1.1.39, 1.1.1.40, 4.1.1.3), encoded by MetaCyc_GIXT_1457_MONOMER.
- H(+) + oxaloacetate + NADPH <=> NADP(+) + (S)-malate in the intracellular. (S)-malate:NADP+ oxidoreductase (EC 1.1.1.299, 1.1.1.82), encoded by GTNG_2658 or MetaCyc_GIXT_1457_MONOMER.
- pyruvate + ATP <=> H(+) + ADP + phosphoenolpyruvate in the intracellular. ATP:pyruvate 2-O-phosphotransferase (EC 2.7.1.40), encoded by GTNG_2663 or GTNG_2971 or GTNG_2143 or MetaCyc_GIXT_2740_MONOMER or MetaCyc_GIXT_3066_MONOMER.
- pyruvate + ribonucleoside triphosphate <=> ribonucleoside diphosphate + phosphoenolpyruvate in the intracellular. NTP:pyruvate O2-phosphotransferase (EC 2.7.1.40), encoded by GTNG_2663 or GTNG_2971.
- H2O + pyruvate + ATP <=> 2 H(+) + AMP + phosphoenolpyruvate + phosphate in the intracellular. ATP:pyruvate,water phosphotransferase (EC 2.7.9.2), encoded by GTNG_2663 or GTNG_2971.
- CoA + pyruvate <=> acetyl-CoA(4-) + formate in the intracellular. Acetyl-CoA:formate C-acetyltransferase (EC 1.97.1.4, 2.3.1.54), encoded by GTNG_0617 or GTNG_0618 or GTNG_0619 or GTNG_0922 or GTNG_0923 or GTNG_0924 or GTNG_0925 or GTNG_1717 or GTNG_1718 or GTNG_1911 or GTNG_1912 or GTNG_2308 or GTNG_3137 or GTNG_3138 or GTNG_3139.
- H(+) + malonyl-CoA(5-) + ADP + phosphate <=> acetyl-CoA(4-) + ATP + bicarbonate in the intracellular. Acetyl-CoA:carbon-dioxide ligase (ADP-forming) (EC 6.4.1.2), encoded by GTNG_1448 or GTNG_1449 or GTNG_2330 or GTNG_2331 or GTNG_2665 or GTNG_2666.
- succinate(2-) + Ubiquinone <=> Ubiquinol + fumarate(2-) in the intracellular. Succinate:ubiquinone oxidoreductase (EC 1.3.5.1), encoded by GTNG_2599 or GTNG_2600 or GTNG_2601.